Ether lipid metabolism in Escherichia coli O104:H4 (strain 2009EL-2050)
Subsystem of Path2Models BMID000000142551, a genome-scale metabolic model of Escherichia coli O104:H4 (strain 2009EL-2050). It holds 4 reactions and 1 gene.
The model assigns no subsystems; reactions are grouped by the KEGG pathway of their KEGG reaction, so a group may be only a fragment of its pathway. Arrows are two-way because the pipeline did not curate directions.

1. Plasmanylcholine 2-acylhydrolase, EC 3.1.1.4
   1-alkyl-sn-glycero-3-phosphocholine + fatty acid anion ⇌ 2-acyl-1-alkyl-sn-glycero-3-phosphocholine + H2O  (intracellular)
   Genes: O3M_24670
   KEGG R07387

2. Acyl-CoA:1-alkyl-sn-glycero-3-phosphocholine O-acyltransferase, EC 2.3.1.23, 2.3.1.63
   1-alkyl-sn-glycero-3-phosphocholine + acyl-CoA ⇌ CoA + 2-acyl-1-alkyl-sn-glycero-3-phosphocholine  (intracellular)
   Genes: O3M_24670
   KEGG R03438

3. Plasmenylethanolamine 2-acylhydrolase, EC 3.1.1.4
   1-(alk-1-enyl)-sn-glycero-3-phosphoethanolamine + fatty acid anion ⇌ 1-(alk-1-enyl)-2-acyl-sn-glycero-3-phosphoethanolamine + H2O  (intracellular)
   Genes: O3M_24670
   KEGG R07379

4. Acyl-CoA:1-alkenylglycerophosphoethanolamine O-acyltransferase, EC 2.3.1.121
   CoA + 1-(alk-1-enyl)-2-acyl-sn-glycero-3-phosphoethanolamine ⇌ acyl-CoA + 1-(alk-1-enyl)-sn-glycero-3-phosphoethanolamine  (intracellular)
   Genes: O3M_24670
   KEGG R04413